model_spneumoniaeR6 (BioSystemsUM/biomeneco): Riboflavin metabolism
Organism: an organism or community that the file does not name
5 reactions and 4 genes.

reaction | equation | compartment | EC | gene rule | PMID
R07281_C3_in: D-Ribulose5-phosphate=>L-3,4-Dihydroxybutan-2-one4-phosphate+Formate | D-Ribulose 5-phosphate -> Formate + L-3,4-Dihydroxybutan-2-one 4-phosphate | inlasmic | 4.1.99.12 | ribA [spr0162] | -
R04457_C3_in: 5-Amino-6-(1-D-ribitylamino)uracil+L-3,4-Dihydroxybutan-2-one4-phosphate=>6,7-Dimethyl-8-(D-ribityl)lumazine+2H2O+Orthophosphate | L-3,4-Dihydroxybutan-2-one 4-phosphate + 5-Amino-6-(1-D-ribitylamino)uracil -> 2 H2O + 6,7-Dimethyl-8-(D-ribityl)lumazine + Orthophosphate | inlasmic | 2.5.1.78 | ribH [spr0161] | -
R00066_C3_in: 26,7-Dimethyl-8-(D-ribityl)lumazine=>Riboflavin+5-Amino-6-(1-D-ribitylamino)uracil | 2 6,7-Dimethyl-8-(D-ribityl)lumazine -> Riboflavin + 5-Amino-6-(1-D-ribitylamino)uracil | inlasmic | 2.5.1.9 | ribC [spr0163] | -
R00549_C3_in: ATP+Riboflavin=>ADP+FMN | ATP + Riboflavin -> ADP + FMN | inlasmic | 2.7.1.26 | mreA [spr1017] | -
R00161_C3_in: ATP+FMN=>Diphosphate+FAD | ATP + FMN -> FAD + Diphosphate | inlasmic | 2.7.7.2 | mreA [spr1017] | -

Genes: ribA, ribH, mreA, ribC